90245.4 (emmamglass/PATHGENN): Biotin metabolism
Organism: Oligella urethralis
6 reactions and 6 genes.
The model file names no subsystems; reactions are grouped by the subsystem or pathway that their identifiers have in BiGG, VMH, KEGG or MetaCyc, so a group may be only a fragment of its pathway.
The model names genes by KEGG entries, such as our:CEQ07_01545. These are probably homologs, not this organism's own genes.

1. S-Adenosyl-L-Methionine:Malonyl-Coa O-Methyltransferase, EC 2.1.1.197
   Malonyl-CoA + S-Adenosyl-L-methionine <=> Malonyl-CoA methyl ester + S-Adenosyl-homocysteine  (cytosol)
   Genes: our:CEQ07_01545

2. 6-Carboxyhexanoyl-Coa:L-Alanine C-Carboxyhexanoyltransferase (Decarboxylating), EC 2.3.1.47
   Pimeloyl-CoA + L-Alanine + H+ <=> 8-Amino-7-oxononanoate + CoA + CO2  (cytosol)
   Genes: our:CEQ07_00070

3. 7,8-diaminonanoate transaminase, EC 2.6.1.62
   8-Amino-7-oxononanoate + S-Adenosyl-L-methionine <=> S-Adenosyl-4-methylthio-2-oxobutanoate + 7-8-Diaminononanoate  (cytosol)
   Genes: our:CEQ07_00065

4. 7,8-Diaminononanoate:carbon-dioxide cyclo-ligase, EC 6.3.3.3
   7-8-Diaminononanoate + ATP + CO2 => Dethiobiotin + ADP + Phosphate + 3 H+  (cytosol)
   Genes: sgl:SG1466 or our:CEQ07_00085

5. Biotin:CoA ligase (AMP-forming), EC 6.2.1.11, 6.3.4.10, 6.3.4.11
   BIOT + ATP => Biotinyl-5-AMP + PPi  (cytosol)
   Genes: our:CEQ07_10185

6. Biotinyl-5'-AMP:apo-[carboxylase] ligase (AMP-forming), EC 6.3.4.10, 6.3.4.11, 6.3.4.15
   Apo-[carboxylase] + Biotinyl-5-AMP <=> AMP + 2 H+ + Holo-[carboxylase]  (cytosol)
   Genes: our:CEQ07_10185

Genes: our:CEQ07_01545, sgl:SG1466, our:CEQ07_00085, our:CEQ07_00065, our:CEQ07_00070, our:CEQ07_10185